Luo2022 - iLJ1162-genome-scale metabolic network Shewanella oneidensis MR-1 (matthew169169/aivc): Fatty acid elongation
Organism: Shewanella oneidensis MR-1
123 reactions and 9 genes.
The model file names no subsystems; reactions are grouped by the subsystem or pathway that their identifiers have in BiGG, VMH, KEGG or MetaCyc, so a group may be only a fragment of its pathway.

- H2O + Palmitoyl-CoA → CoA + H+ + Palmitate in the cytosol. Palmitoyl-CoA hydrolase (EC 3.1.2.22), encoded by G_SO_2928 [SO_2928].
- Acetyl-CoA + Butyryl-CoA → CoA + 3-Oxohexanoyl-CoA in the cytosol. butanoyl CoA acetyl CoA C butanoyltransferase (EC 2.3.1.9), encoded by G_SO_3089 [SO_3089] and G_SO_1677 [SO_1677].
- CoA + 3-Oxohexanoyl-CoA → Acetyl-CoA + Butyryl-CoA in the cytosol. butanoyl_CoA_acetyl_CoA_C_butanoyltransferase_c0 (reversible) (EC 2.3.1.9), encoded by G_SO_3089 [SO_3089] and G_SO_1677 [SO_1677].
- Acetyl-CoA + Butyryl-CoA → CoA + 3-Oxohexanoyl-CoA in the cytosol. butanoyl CoA acetyl CoA C butanoyltransferase (EC 2.3.1.9), encoded by G_SO_0020 [SO_0020].
- CoA + 3-Oxohexanoyl-CoA → Acetyl-CoA + Butyryl-CoA in the cytosol. butanoyl_CoA_acetyl_CoA_C_butanoyltransferase_c0 (reversible) (EC 2.3.1.9), encoded by G_SO_0020 [SO_0020].
- Acetyl-CoA + Octanoyl-CoA → CoA + 3-Oxodecanoyl-CoA in the cytosol. Octanoyl-CoA:acetyl-CoA C-acyltransferase (EC 2.3.1.9), encoded by G_SO_1677 [SO_1677].
- CoA + 3-Oxodecanoyl-CoA → Acetyl-CoA + Octanoyl-CoA in the cytosol. Octanoyl_CoA_acetyl_CoA_C_acyltransferase_c0 (reversible) (EC 2.3.1.9), encoded by G_SO_1677 [SO_1677].
- Acetyl-CoA + Octanoyl-CoA → CoA + 3-Oxodecanoyl-CoA in the cytosol. Octanoyl-CoA:acetyl-CoA C-acyltransferase (EC 2.3.1.9), encoded by G_SO_3089 [SO_3089].
- CoA + 3-Oxodecanoyl-CoA → Acetyl-CoA + Octanoyl-CoA in the cytosol. Octanoyl_CoA_acetyl_CoA_C_acyltransferase_c0 (reversible) (EC 2.3.1.9), encoded by G_SO_3089 [SO_3089].
- Acetyl-CoA + Octanoyl-CoA → CoA + 3-Oxodecanoyl-CoA in the cytosol. Octanoyl-CoA:acetyl-CoA C-acyltransferase (EC 2.3.1.9), encoded by G_SO_0020 [SO_0020].
- CoA + 3-Oxodecanoyl-CoA → Acetyl-CoA + Octanoyl-CoA in the cytosol. Octanoyl_CoA_acetyl_CoA_C_acyltransferase_c0 (reversible) (EC 2.3.1.9), encoded by G_SO_0020 [SO_0020].
- Acetyl-CoA + Myristoyl-CoA → CoA + 3-Oxopalmitoyl-CoA in the cytosol. myristoyl-CoA:acetylCoA C-myristoyltransferase (EC 2.3.1.9), encoded by G_SO_1677 [SO_1677].
- CoA + 3-Oxopalmitoyl-CoA → Acetyl-CoA + Myristoyl-CoA in the cytosol. myristoyl_CoA_acetylCoA_C_myristoyltransferase_c0 (reversible) (EC 2.3.1.9), encoded by G_SO_1677 [SO_1677].
- Acetyl-CoA + Myristoyl-CoA → CoA + 3-Oxopalmitoyl-CoA in the cytosol. myristoyl-CoA:acetylCoA C-myristoyltransferase (EC 2.3.1.9), encoded by G_SO_0020 [SO_0020].
- CoA + 3-Oxopalmitoyl-CoA → Acetyl-CoA + Myristoyl-CoA in the cytosol. myristoyl_CoA_acetylCoA_C_myristoyltransferase_c0 (reversible) (EC 2.3.1.9), encoded by G_SO_0020 [SO_0020].
- Acetyl-CoA + Myristoyl-CoA → CoA + 3-Oxopalmitoyl-CoA in the cytosol. myristoyl-CoA:acetylCoA C-myristoyltransferase (EC 2.3.1.9), encoded by G_SO_3089 [SO_3089].
- CoA + 3-Oxopalmitoyl-CoA → Acetyl-CoA + Myristoyl-CoA in the cytosol. myristoyl_CoA_acetylCoA_C_myristoyltransferase_c0 (reversible) (EC 2.3.1.9), encoded by G_SO_3089 [SO_3089].
- Acetyl-CoA + Decanoyl-CoA → CoA + 3-Oxododecanoyl-CoA in the cytosol. Decanoyl-CoA:acetyl-CoA C-acyltransferase (EC 2.3.1.16), encoded by G_SO_1677 [SO_1677].
- NADH + H+ + 3-Oxododecanoyl-CoA → NAD + (S)-3-Hydroxydodecanoyl-CoA in the cytosol. S_3_hydroxydodecanoyl_CoA_NAD_plus__oxidoreductase_c0 (reversible) (EC 1.1.1.35), encoded by G_SO_1680 [SO_1680] and G_SO_3088 [SO_3088].
- (S)-3-Hydroxydodecanoyl-CoA → H2O + (2E)-Dodecenoyl-CoA in the cytosol. (S)-3-Hydroxydodecanoyl-CoA hydro-lyase (EC 4.2.1.74), encoded by G_SO_3088 [SO_3088].
- H2O + (2E)-Dodecenoyl-CoA → (S)-3-Hydroxydodecanoyl-CoA in the cytosol. S_3_Hydroxydodecanoyl_CoA_hydro_lyase_c0 (reversible) (EC 4.2.1.74), encoded by G_SO_3088 [SO_3088].
- (S)-3-Hydroxydodecanoyl-CoA → H2O + (2E)-Dodecenoyl-CoA in the cytosol. (S)-3-Hydroxydodecanoyl-CoA hydro-lyase (EC 4.2.1.74), encoded by G_SO_0572 [SO_0572].
- H2O + (2E)-Dodecenoyl-CoA → (S)-3-Hydroxydodecanoyl-CoA in the cytosol. S_3_Hydroxydodecanoyl_CoA_hydro_lyase_c0 (reversible) (EC 4.2.1.74), encoded by G_SO_0572 [SO_0572].
- (S)-3-Hydroxydodecanoyl-CoA → H2O + (2E)-Dodecenoyl-CoA in the cytosol. (S)-3-Hydroxydodecanoyl-CoA hydro-lyase (EC 4.2.1.74), encoded by G_SO_3908 [SO_3908].
- H2O + (2E)-Dodecenoyl-CoA → (S)-3-Hydroxydodecanoyl-CoA in the cytosol. S_3_Hydroxydodecanoyl_CoA_hydro_lyase_c0 (reversible) (EC 4.2.1.74), encoded by G_SO_3908 [SO_3908].
- (S)-3-Hydroxydodecanoyl-CoA → H2O + (2E)-Dodecenoyl-CoA in the cytosol. (S)-3-Hydroxydodecanoyl-CoA hydro-lyase (EC 4.2.1.74), encoded by G_SO_0021 [SO_0021].
- H2O + (2E)-Dodecenoyl-CoA → (S)-3-Hydroxydodecanoyl-CoA in the cytosol. S_3_Hydroxydodecanoyl_CoA_hydro_lyase_c0 (reversible) (EC 4.2.1.74), encoded by G_SO_0021 [SO_0021].
- NAD + (S)-3-Hydroxydodecanoyl-CoA → NADH + H+ + 3-Oxododecanoyl-CoA in the cytosol. (S)-3-Hydroxydodecanoyl-CoA:NAD+ oxidoreductase (EC 1.1.1.35), encoded by G_SO_1680 [SO_1680] and G_SO_3088 [SO_3088].
- NADH + H+ + 3-Oxododecanoyl-CoA → NAD + (S)-3-Hydroxydodecanoyl-CoA in the cytosol. S_3_hydroxydodecanoyl_CoA_NAD_plus__oxidoreductase_c0 (reversible) (EC 1.1.1.35), encoded by G_SO_0021 [SO_0021].
- NAD + (S)-3-Hydroxydodecanoyl-CoA → NADH + H+ + 3-Oxododecanoyl-CoA in the cytosol. (S)-3-Hydroxydodecanoyl-CoA:NAD+ oxidoreductase (EC 1.1.1.35), encoded by G_SO_0021 [SO_0021].
- NADH + H+ + 3-Oxododecanoyl-CoA → NAD + (S)-3-Hydroxydodecanoyl-CoA in the cytosol. S_3_hydroxydodecanoyl_CoA_NAD_plus__oxidoreductase_c0 (reversible) (EC 1.1.1.35), encoded by G_SO_0021 [SO_0021].
- NAD + (S)-3-Hydroxydodecanoyl-CoA → NADH + H+ + 3-Oxododecanoyl-CoA in the cytosol. (S)-3-Hydroxydodecanoyl-CoA:NAD+ oxidoreductase (EC 1.1.1.35), encoded by G_SO_0021 [SO_0021].
- NADH + H+ + 3-Oxododecanoyl-CoA → NAD + (S)-3-Hydroxydodecanoyl-CoA in the cytosol. S_3_hydroxydodecanoyl_CoA_NAD_plus__oxidoreductase_c0 (reversible) (EC 1.1.1.35), encoded by G_SO_3088 [SO_3088].
- NAD + (S)-3-Hydroxydodecanoyl-CoA → NADH + H+ + 3-Oxododecanoyl-CoA in the cytosol. (S)-3-Hydroxydodecanoyl-CoA:NAD+ oxidoreductase (EC 1.1.1.35), encoded by G_SO_3088 [SO_3088].
- CoA + 3-Oxododecanoyl-CoA → Acetyl-CoA + Decanoyl-CoA in the cytosol. Decanoyl_CoA_acetyl_CoA_C_acyltransferase_c0 (reversible) (EC 2.3.1.16), encoded by G_SO_1677 [SO_1677].
- Acetyl-CoA + Decanoyl-CoA → CoA + 3-Oxododecanoyl-CoA in the cytosol. Decanoyl-CoA:acetyl-CoA C-acyltransferase (EC 2.3.1.16), encoded by G_SO_3089 [SO_3089].
- CoA + 3-Oxododecanoyl-CoA → Acetyl-CoA + Decanoyl-CoA in the cytosol. Decanoyl_CoA_acetyl_CoA_C_acyltransferase_c0 (reversible) (EC 2.3.1.16), encoded by G_SO_3089 [SO_3089].
- Acetyl-CoA + Decanoyl-CoA → CoA + 3-Oxododecanoyl-CoA in the cytosol. Decanoyl-CoA:acetyl-CoA C-acyltransferase (EC 2.3.1.16), encoded by G_SO_0020 [SO_0020].
- CoA + 3-Oxododecanoyl-CoA → Acetyl-CoA + Decanoyl-CoA in the cytosol. Decanoyl_CoA_acetyl_CoA_C_acyltransferase_c0 (reversible) (EC 2.3.1.16), encoded by G_SO_0020 [SO_0020].
- Acetyl-CoA + Hexanoyl-CoA → CoA + 3-Oxooctanoyl-CoA in the cytosol. Hexanoyl-CoA:acetyl-CoA C-acyltransferase (EC 2.3.1.16), encoded by G_SO_1677 [SO_1677].
- NADH + H+ + 3-Oxooctanoyl-CoA → NAD + (S)-Hydroxyoctanoyl-CoA in the cytosol. S_hydroxyoctanoyl_CoA_NAD_plus__oxidoreductase_c0 (reversible) (EC 1.1.1.35), encoded by G_SO_3088 [SO_3088].
- NAD + (S)-Hydroxyoctanoyl-CoA → NADH + H+ + 3-Oxooctanoyl-CoA in the cytosol. (S)-Hydroxyoctanoyl-CoA:NAD+ oxidoreductase (EC 1.1.1.35), encoded by G_SO_3088 [SO_3088].
- NADH + H+ + 3-Oxooctanoyl-CoA → NAD + (S)-Hydroxyoctanoyl-CoA in the cytosol. S_hydroxyoctanoyl_CoA_NAD_plus__oxidoreductase_c0 (reversible) (EC 1.1.1.35), encoded by G_SO_0021 [SO_0021] and G_SO_1680 [SO_1680].
- NAD + (S)-Hydroxyoctanoyl-CoA → NADH + H+ + 3-Oxooctanoyl-CoA in the cytosol. (S)-Hydroxyoctanoyl-CoA:NAD+ oxidoreductase (EC 1.1.1.35), encoded by G_SO_0021 [SO_0021] and G_SO_1680 [SO_1680].
- NADH + H+ + 3-Oxooctanoyl-CoA → NAD + (S)-Hydroxyoctanoyl-CoA in the cytosol. S_hydroxyoctanoyl_CoA_NAD_plus__oxidoreductase_c0 (reversible) (EC 1.1.1.35), encoded by G_SO_3088 [SO_3088].
- NAD + (S)-Hydroxyoctanoyl-CoA → NADH + H+ + 3-Oxooctanoyl-CoA in the cytosol. (S)-Hydroxyoctanoyl-CoA:NAD+ oxidoreductase (EC 1.1.1.35), encoded by G_SO_3088 [SO_3088].
- NADH + H+ + 3-Oxooctanoyl-CoA → NAD + (S)-Hydroxyoctanoyl-CoA in the cytosol. S_hydroxyoctanoyl_CoA_NAD_plus__oxidoreductase_c0 (reversible) (EC 1.1.1.35), encoded by G_SO_0021 [SO_0021].
- NAD + (S)-Hydroxyoctanoyl-CoA → NADH + H+ + 3-Oxooctanoyl-CoA in the cytosol. (S)-Hydroxyoctanoyl-CoA:NAD+ oxidoreductase (EC 1.1.1.35), encoded by G_SO_0021 [SO_0021].
- CoA + 3-Oxooctanoyl-CoA → Acetyl-CoA + Hexanoyl-CoA in the cytosol. Hexanoyl_CoA_acetyl_CoA_C_acyltransferase_c0 (reversible) (EC 2.3.1.16), encoded by G_SO_1677 [SO_1677].
- Acetyl-CoA + Hexanoyl-CoA → CoA + 3-Oxooctanoyl-CoA in the cytosol. Hexanoyl-CoA:acetyl-CoA C-acyltransferase (EC 2.3.1.16), encoded by G_SO_3089 [SO_3089].
- CoA + 3-Oxooctanoyl-CoA → Acetyl-CoA + Hexanoyl-CoA in the cytosol. Hexanoyl_CoA_acetyl_CoA_C_acyltransferase_c0 (reversible) (EC 2.3.1.16), encoded by G_SO_3089 [SO_3089].
- Acetyl-CoA + Hexanoyl-CoA → CoA + 3-Oxooctanoyl-CoA in the cytosol. Hexanoyl-CoA:acetyl-CoA C-acyltransferase (EC 2.3.1.16), encoded by G_SO_0020 [SO_0020].
- CoA + 3-Oxooctanoyl-CoA → Acetyl-CoA + Hexanoyl-CoA in the cytosol. Hexanoyl_CoA_acetyl_CoA_C_acyltransferase_c0 (reversible) (EC 2.3.1.16), encoded by G_SO_0020 [SO_0020].
- Acetyl-CoA + Lauroyl-CoA → CoA + 3-Oxotetradecanoyl-CoA in the cytosol. Lauroyl-CoA:acetyl-CoA C-acyltransferase (EC 2.3.1.9), encoded by G_SO_3089 [SO_3089] and G_SO_0020 [SO_0020].
- CoA + 3-Oxotetradecanoyl-CoA → Acetyl-CoA + Lauroyl-CoA in the cytosol. Lauroyl_CoA_acetyl_CoA_C_acyltransferase_c0 (reversible) (EC 2.3.1.9), encoded by G_SO_3089 [SO_3089] and G_SO_0020 [SO_0020].
- Acetyl-CoA + Lauroyl-CoA → CoA + 3-Oxotetradecanoyl-CoA in the cytosol. Lauroyl-CoA:acetyl-CoA C-acyltransferase (EC 2.3.1.9), encoded by G_SO_1677 [SO_1677].
- CoA + 3-Oxotetradecanoyl-CoA → Acetyl-CoA + Lauroyl-CoA in the cytosol. Lauroyl_CoA_acetyl_CoA_C_acyltransferase_c0 (reversible) (EC 2.3.1.9), encoded by G_SO_1677 [SO_1677].
- NADH + H+ + 3-Oxotetradecanoyl-CoA → NAD + (S)-3-Hydroxytetradecanoyl-CoA in the cytosol. S_3_Hydroxytetradecanoyl_CoA_NAD_plus__oxidoreductase_c0 (reversible) (EC 1.1.1.35), encoded by G_SO_1680 [SO_1680] and G_SO_3088 [SO_3088].
- (S)-3-Hydroxytetradecanoyl-CoA → H2O + (2E)-Tetradecenoyl-CoA in the cytosol. (S)-3-Hydroxytetradecanoyl-CoA hydro-lyase (EC 4.2.1.74), encoded by G_SO_3088 [SO_3088].
- H2O + (2E)-Tetradecenoyl-CoA → (S)-3-Hydroxytetradecanoyl-CoA in the cytosol. S_3_Hydroxytetradecanoyl_CoA_hydro_lyase_c0 (reversible) (EC 4.2.1.74), encoded by G_SO_3088 [SO_3088].
- (S)-3-Hydroxytetradecanoyl-CoA → H2O + (2E)-Tetradecenoyl-CoA in the cytosol. (S)-3-Hydroxytetradecanoyl-CoA hydro-lyase (EC 4.2.1.74), encoded by G_SO_3908 [SO_3908].
- H2O + (2E)-Tetradecenoyl-CoA → (S)-3-Hydroxytetradecanoyl-CoA in the cytosol. S_3_Hydroxytetradecanoyl_CoA_hydro_lyase_c0 (reversible) (EC 4.2.1.74), encoded by G_SO_3908 [SO_3908].
- (S)-3-Hydroxytetradecanoyl-CoA → H2O + (2E)-Tetradecenoyl-CoA in the cytosol. (S)-3-Hydroxytetradecanoyl-CoA hydro-lyase (EC 4.2.1.74), encoded by G_SO_0572 [SO_0572].
- H2O + (2E)-Tetradecenoyl-CoA → (S)-3-Hydroxytetradecanoyl-CoA in the cytosol. S_3_Hydroxytetradecanoyl_CoA_hydro_lyase_c0 (reversible) (EC 4.2.1.74), encoded by G_SO_0572 [SO_0572].
- (S)-3-Hydroxytetradecanoyl-CoA → H2O + (2E)-Tetradecenoyl-CoA in the cytosol. (S)-3-Hydroxytetradecanoyl-CoA hydro-lyase (EC 4.2.1.74), encoded by G_SO_0021 [SO_0021].
- H2O + (2E)-Tetradecenoyl-CoA → (S)-3-Hydroxytetradecanoyl-CoA in the cytosol. S_3_Hydroxytetradecanoyl_CoA_hydro_lyase_c0 (reversible) (EC 4.2.1.74), encoded by G_SO_0021 [SO_0021].
- NAD + (S)-3-Hydroxytetradecanoyl-CoA → NADH + H+ + 3-Oxotetradecanoyl-CoA in the cytosol. (S)-3-Hydroxytetradecanoyl-CoA:NAD+ oxidoreductase (EC 1.1.1.35), encoded by G_SO_1680 [SO_1680] and G_SO_3088 [SO_3088].
- NADH + H+ + 3-Oxotetradecanoyl-CoA → NAD + (S)-3-Hydroxytetradecanoyl-CoA in the cytosol. S_3_Hydroxytetradecanoyl_CoA_NAD_plus__oxidoreductase_c0 (reversible) (EC 1.1.1.35), encoded by G_SO_0021 [SO_0021].
- NAD + (S)-3-Hydroxytetradecanoyl-CoA → NADH + H+ + 3-Oxotetradecanoyl-CoA in the cytosol. (S)-3-Hydroxytetradecanoyl-CoA:NAD+ oxidoreductase (EC 1.1.1.35), encoded by G_SO_0021 [SO_0021].
- NADH + H+ + 3-Oxotetradecanoyl-CoA → NAD + (S)-3-Hydroxytetradecanoyl-CoA in the cytosol. S_3_Hydroxytetradecanoyl_CoA_NAD_plus__oxidoreductase_c0 (reversible) (EC 1.1.1.35), encoded by G_SO_0021 [SO_0021].
- NAD + (S)-3-Hydroxytetradecanoyl-CoA → NADH + H+ + 3-Oxotetradecanoyl-CoA in the cytosol. (S)-3-Hydroxytetradecanoyl-CoA:NAD+ oxidoreductase (EC 1.1.1.35), encoded by G_SO_0021 [SO_0021].
- NADH + H+ + 3-Oxotetradecanoyl-CoA → NAD + (S)-3-Hydroxytetradecanoyl-CoA in the cytosol. S_3_Hydroxytetradecanoyl_CoA_NAD_plus__oxidoreductase_c0 (reversible) (EC 1.1.1.35), encoded by G_SO_3088 [SO_3088].
- NAD + (S)-3-Hydroxytetradecanoyl-CoA → NADH + H+ + 3-Oxotetradecanoyl-CoA in the cytosol. (S)-3-Hydroxytetradecanoyl-CoA:NAD+ oxidoreductase (EC 1.1.1.35), encoded by G_SO_3088 [SO_3088].
- (S)-Hydroxyoctanoyl-CoA → H2O + (2E)-Octenoyl-CoA in the cytosol. (S)-Hydroxyoctanoyl-CoA hydro-lyase (EC 4.2.1.74), encoded by G_SO_3908 [SO_3908].
- H2O + (2E)-Octenoyl-CoA → (S)-Hydroxyoctanoyl-CoA in the cytosol. S_Hydroxyoctanoyl_CoA_hydro_lyase_c0 (reversible) (EC 4.2.1.74), encoded by G_SO_3908 [SO_3908].
- (S)-Hydroxyoctanoyl-CoA → H2O + (2E)-Octenoyl-CoA in the cytosol. (S)-Hydroxyoctanoyl-CoA hydro-lyase (EC 4.2.1.74), encoded by G_SO_0572 [SO_0572].
- H2O + (2E)-Octenoyl-CoA → (S)-Hydroxyoctanoyl-CoA in the cytosol. S_Hydroxyoctanoyl_CoA_hydro_lyase_c0 (reversible) (EC 4.2.1.74), encoded by G_SO_0572 [SO_0572].
- (S)-Hydroxyoctanoyl-CoA → H2O + (2E)-Octenoyl-CoA in the cytosol. (S)-Hydroxyoctanoyl-CoA hydro-lyase (EC 4.2.1.74), encoded by G_SO_0021 [SO_0021].
- H2O + (2E)-Octenoyl-CoA → (S)-Hydroxyoctanoyl-CoA in the cytosol. S_Hydroxyoctanoyl_CoA_hydro_lyase_c0 (reversible) (EC 4.2.1.74), encoded by G_SO_0021 [SO_0021].
- (S)-Hydroxyoctanoyl-CoA → H2O + (2E)-Octenoyl-CoA in the cytosol. (S)-Hydroxyoctanoyl-CoA hydro-lyase (EC 4.2.1.74), encoded by G_SO_3088 [SO_3088].
- H2O + (2E)-Octenoyl-CoA → (S)-Hydroxyoctanoyl-CoA in the cytosol. S_Hydroxyoctanoyl_CoA_hydro_lyase_c0 (reversible) (EC 4.2.1.74), encoded by G_SO_3088 [SO_3088].
- NADH + H+ + 3-Oxopalmitoyl-CoA → NAD + (S)-3-Hydroxyhexadecanoyl-CoA in the cytosol. S_3_Hydroxyhexadecanoyl_CoA_NAD_plus__oxidoreductase_c0 (reversible) (EC 1.1.1.35), encoded by G_SO_1680 [SO_1680] and G_SO_3088 [SO_3088].
- NAD + (S)-3-Hydroxyhexadecanoyl-CoA → NADH + H+ + 3-Oxopalmitoyl-CoA in the cytosol. (S)-3-Hydroxyhexadecanoyl-CoA:NAD+ oxidoreductase (EC 1.1.1.35), encoded by G_SO_1680 [SO_1680] and G_SO_3088 [SO_3088].
- NADH + H+ + 3-Oxopalmitoyl-CoA → NAD + (S)-3-Hydroxyhexadecanoyl-CoA in the cytosol. S_3_Hydroxyhexadecanoyl_CoA_NAD_plus__oxidoreductase_c0 (reversible) (EC 1.1.1.35), encoded by G_SO_0021 [SO_0021].
- NAD + (S)-3-Hydroxyhexadecanoyl-CoA → NADH + H+ + 3-Oxopalmitoyl-CoA in the cytosol. (S)-3-Hydroxyhexadecanoyl-CoA:NAD+ oxidoreductase (EC 1.1.1.35), encoded by G_SO_0021 [SO_0021].
- NADH + H+ + 3-Oxopalmitoyl-CoA → NAD + (S)-3-Hydroxyhexadecanoyl-CoA in the cytosol. S_3_Hydroxyhexadecanoyl_CoA_NAD_plus__oxidoreductase_c0 (reversible) (EC 1.1.1.35), encoded by G_SO_0021 [SO_0021].
- NAD + (S)-3-Hydroxyhexadecanoyl-CoA → NADH + H+ + 3-Oxopalmitoyl-CoA in the cytosol. (S)-3-Hydroxyhexadecanoyl-CoA:NAD+ oxidoreductase (EC 1.1.1.35), encoded by G_SO_0021 [SO_0021].
- NADH + H+ + 3-Oxopalmitoyl-CoA → NAD + (S)-3-Hydroxyhexadecanoyl-CoA in the cytosol. S_3_Hydroxyhexadecanoyl_CoA_NAD_plus__oxidoreductase_c0 (reversible) (EC 1.1.1.35), encoded by G_SO_3088 [SO_3088].
- NAD + (S)-3-Hydroxyhexadecanoyl-CoA → NADH + H+ + 3-Oxopalmitoyl-CoA in the cytosol. (S)-3-Hydroxyhexadecanoyl-CoA:NAD+ oxidoreductase (EC 1.1.1.35), encoded by G_SO_3088 [SO_3088].
- (S)-3-Hydroxyhexadecanoyl-CoA → H2O + (2E)-Hexadecenoyl-CoA in the cytosol. (S)-3-Hydroxyhexadecanoyl-CoA hydro-lyase (EC 4.2.1.74), encoded by G_SO_0572 [SO_0572].
- H2O + (2E)-Hexadecenoyl-CoA → (S)-3-Hydroxyhexadecanoyl-CoA in the cytosol. S_3_Hydroxyhexadecanoyl_CoA_hydro_lyase_c0 (reversible) (EC 4.2.1.74), encoded by G_SO_0572 [SO_0572].
- (S)-3-Hydroxyhexadecanoyl-CoA → H2O + (2E)-Hexadecenoyl-CoA in the cytosol. (S)-3-Hydroxyhexadecanoyl-CoA hydro-lyase (EC 4.2.1.74), encoded by G_SO_3908 [SO_3908].
- H2O + (2E)-Hexadecenoyl-CoA → (S)-3-Hydroxyhexadecanoyl-CoA in the cytosol. S_3_Hydroxyhexadecanoyl_CoA_hydro_lyase_c0 (reversible) (EC 4.2.1.74), encoded by G_SO_3908 [SO_3908].
- (S)-3-Hydroxyhexadecanoyl-CoA → H2O + (2E)-Hexadecenoyl-CoA in the cytosol. (S)-3-Hydroxyhexadecanoyl-CoA hydro-lyase (EC 4.2.1.74), encoded by G_SO_0021 [SO_0021].
- H2O + (2E)-Hexadecenoyl-CoA → (S)-3-Hydroxyhexadecanoyl-CoA in the cytosol. S_3_Hydroxyhexadecanoyl_CoA_hydro_lyase_c0 (reversible) (EC 4.2.1.74), encoded by G_SO_0021 [SO_0021].
- (S)-3-Hydroxyhexadecanoyl-CoA → H2O + (2E)-Hexadecenoyl-CoA in the cytosol. (S)-3-Hydroxyhexadecanoyl-CoA hydro-lyase (EC 4.2.1.74), encoded by G_SO_3088 [SO_3088].
- H2O + (2E)-Hexadecenoyl-CoA → (S)-3-Hydroxyhexadecanoyl-CoA in the cytosol. S_3_Hydroxyhexadecanoyl_CoA_hydro_lyase_c0 (reversible) (EC 4.2.1.74), encoded by G_SO_3088 [SO_3088].
- NADH + H+ + 3-Oxodecanoyl-CoA → NAD + (S)-Hydroxydecanoyl-CoA in the cytosol. S_hydroxydecanoyl_CoA_NAD_plus__oxidoreductase_c0 (reversible) (EC 1.1.1.35), encoded by G_SO_0021 [SO_0021].
- NAD + (S)-Hydroxydecanoyl-CoA → NADH + H+ + 3-Oxodecanoyl-CoA in the cytosol. (S)-Hydroxydecanoyl-CoA:NAD+ oxidoreductase (EC 1.1.1.35), encoded by G_SO_0021 [SO_0021].
- NADH + H+ + 3-Oxodecanoyl-CoA → NAD + (S)-Hydroxydecanoyl-CoA in the cytosol. S_hydroxydecanoyl_CoA_NAD_plus__oxidoreductase_c0 (reversible) (EC 1.1.1.35), encoded by G_SO_3088 [SO_3088] and G_SO_1680 [SO_1680].
- NAD + (S)-Hydroxydecanoyl-CoA → NADH + H+ + 3-Oxodecanoyl-CoA in the cytosol. (S)-Hydroxydecanoyl-CoA:NAD+ oxidoreductase (EC 1.1.1.35), encoded by G_SO_3088 [SO_3088] and G_SO_1680 [SO_1680].
- (S)-Hydroxydecanoyl-CoA → H2O + (2E)-Decenoyl-CoA in the cytosol. (S)-Hydroxydecanoyl-CoA hydro-lyase (EC 4.2.1.74), encoded by G_SO_3088 [SO_3088].
- H2O + (2E)-Decenoyl-CoA → (S)-Hydroxydecanoyl-CoA in the cytosol. S_Hydroxydecanoyl_CoA_hydro_lyase_c0 (reversible) (EC 4.2.1.74), encoded by G_SO_3088 [SO_3088].
- (S)-Hydroxydecanoyl-CoA → H2O + (2E)-Decenoyl-CoA in the cytosol. (S)-Hydroxydecanoyl-CoA hydro-lyase (EC 4.2.1.74), encoded by G_SO_0021 [SO_0021].
- H2O + (2E)-Decenoyl-CoA → (S)-Hydroxydecanoyl-CoA in the cytosol. S_Hydroxydecanoyl_CoA_hydro_lyase_c0 (reversible) (EC 4.2.1.74), encoded by G_SO_0021 [SO_0021].
- (S)-Hydroxydecanoyl-CoA → H2O + (2E)-Decenoyl-CoA in the cytosol. (S)-Hydroxydecanoyl-CoA hydro-lyase (EC 4.2.1.74), encoded by G_SO_3908 [SO_3908].
- H2O + (2E)-Decenoyl-CoA → (S)-Hydroxydecanoyl-CoA in the cytosol. S_Hydroxydecanoyl_CoA_hydro_lyase_c0 (reversible) (EC 4.2.1.74), encoded by G_SO_3908 [SO_3908].
- (S)-Hydroxydecanoyl-CoA → H2O + (2E)-Decenoyl-CoA in the cytosol. (S)-Hydroxydecanoyl-CoA hydro-lyase (EC 4.2.1.74), encoded by G_SO_0572 [SO_0572].
- H2O + (2E)-Decenoyl-CoA → (S)-Hydroxydecanoyl-CoA in the cytosol. S_Hydroxydecanoyl_CoA_hydro_lyase_c0 (reversible) (EC 4.2.1.74), encoded by G_SO_0572 [SO_0572].
- NADH + H+ + 3-Oxohexanoyl-CoA → NAD + (S)-Hydroxyhexanoyl-CoA in the cytosol. S_hydroxyhexanoyl_CoA_NAD_plus__oxidoreductase_c0 (reversible) (EC 1.1.1.35), encoded by G_SO_1680 [SO_1680] and G_SO_0021 [SO_0021].
- NAD + (S)-Hydroxyhexanoyl-CoA → NADH + H+ + 3-Oxohexanoyl-CoA in the cytosol. (S)-Hydroxyhexanoyl-CoA:NAD+ oxidoreductase (EC 1.1.1.35), encoded by G_SO_1680 [SO_1680] and G_SO_0021 [SO_0021].
- NADH + H+ + 3-Oxohexanoyl-CoA → NAD + (S)-Hydroxyhexanoyl-CoA in the cytosol. S_hydroxyhexanoyl_CoA_NAD_plus__oxidoreductase_c0 (reversible) (EC 1.1.1.35), encoded by G_SO_3088 [SO_3088].
- NAD + (S)-Hydroxyhexanoyl-CoA → NADH + H+ + 3-Oxohexanoyl-CoA in the cytosol. (S)-Hydroxyhexanoyl-CoA:NAD+ oxidoreductase (EC 1.1.1.35), encoded by G_SO_3088 [SO_3088].
- NADH + H+ + 3-Oxohexanoyl-CoA → NAD + (S)-Hydroxyhexanoyl-CoA in the cytosol. S_hydroxyhexanoyl_CoA_NAD_plus__oxidoreductase_c0 (reversible) (EC 1.1.1.35), encoded by G_SO_0021 [SO_0021].
- NAD + (S)-Hydroxyhexanoyl-CoA → NADH + H+ + 3-Oxohexanoyl-CoA in the cytosol. (S)-Hydroxyhexanoyl-CoA:NAD+ oxidoreductase (EC 1.1.1.35), encoded by G_SO_0021 [SO_0021].
- NADH + H+ + 3-Oxohexanoyl-CoA → NAD + (S)-Hydroxyhexanoyl-CoA in the cytosol. S_hydroxyhexanoyl_CoA_NAD_plus__oxidoreductase_c0 (reversible) (EC 1.1.1.35), encoded by G_SO_3088 [SO_3088].
- NAD + (S)-Hydroxyhexanoyl-CoA → NADH + H+ + 3-Oxohexanoyl-CoA in the cytosol. (S)-Hydroxyhexanoyl-CoA:NAD+ oxidoreductase (EC 1.1.1.35), encoded by G_SO_3088 [SO_3088].
- (S)-Hydroxyhexanoyl-CoA → H2O + (2E)-Hexenoyl-CoA in the cytosol. (S)-Hydroxyhexanoyl-CoA hydro-lyase (EC 4.2.1.74), encoded by G_SO_0021 [SO_0021].
- H2O + (2E)-Hexenoyl-CoA → (S)-Hydroxyhexanoyl-CoA in the cytosol. (reversible) (EC 4.2.1.74), encoded by G_SO_0021 [SO_0021].
- NAD + (S)-3-Hydroxyacyl-CoA → NADH + H+ + 3-Oxoacyl-CoA in the cytosol. (3S)-3-Hydroxyacyl-CoA:NAD+ oxidoreductase (EC 1.1.1.35), encoded by G_SO_0021 [SO_0021].
- NADH + H+ + 3-Oxoacyl-CoA → NAD + (S)-3-Hydroxyacyl-CoA in the cytosol. 3S_3_Hydroxyacyl_CoA_NAD_plus__oxidoreductase_c0 (reversible) (EC 1.1.1.35), encoded by G_SO_0021 [SO_0021].
- NAD + (S)-3-Hydroxyacyl-CoA → NADH + H+ + 3-Oxoacyl-CoA in the cytosol. (3S)-3-Hydroxyacyl-CoA:NAD+ oxidoreductase (EC 1.1.1.35), encoded by G_SO_3088 [SO_3088].
- NADH + H+ + 3-Oxoacyl-CoA → NAD + (S)-3-Hydroxyacyl-CoA in the cytosol. 3S_3_Hydroxyacyl_CoA_NAD_plus__oxidoreductase_c0 (reversible) (EC 1.1.1.35), encoded by G_SO_3088 [SO_3088].